KBase model GCF_000477415.1: Valine, leucine and isoleucine degradation
Organism: Mycoplasma parvum str. Indiana
7 reactions.
The model file names no subsystems; reactions are grouped by the subsystem or pathway that their identifiers have in BiGG, VMH, KEGG or MetaCyc, so a group may be only a fragment of its pathway.

1. acetyl-CoA:propanoyl-CoA 2-C-acetyltransferase (rxn00676_c0), EC 2.3.1.16, 2.3.1.9
   Acetyl-CoA + Propionyl-CoA → CoA + 2-Methylacetoacetyl-CoA  (cytosol)

2. (2S,3S)-3-hydroxy-2-methylbutanoyl-CoA:NAD+ oxidoreductase (rxn02933_c0), EC 1.1.1.178, 1.1.1.35
   NADH + H+ + 2-Methylacetoacetyl-CoA → NAD + 2-methyl-3-hydroxy-butyryl-CoA  (cytosol)

3. (2S,3S)-3-Hydroxy-2-methylbutanoyl-CoA hydro-liase (rxn02934_c0), EC 4.2.1.17
   2-methyl-3-hydroxy-butyryl-CoA → H2O + Tiglyl-CoA  (cytosol)

4. L-leucine:NAD+ oxidoreductase(deaminating) (rxn00804_c0), EC 1.4.1.9
   NADH + NH3 + H+ + 4MOP → H2O + NAD + L-Leucine  (cytosol)

5. L-Valine:NAD+ oxidoreductase(deaminating) (rxn01045_c0), EC 1.4.1.-, 1.4.1.23, 1.4.1.9
   NADH + NH3 + H+ + 3-Methyl-2-oxobutanoate → H2O + NAD + L-Valine  (cytosol)

6. (S)-3-Hydroxy-3-methylglutaryl-CoA hydro-lyase (trans-3-methylglutaconyl-CoA-forming) (rxn01504_c0), EC 4.2.1.18
   HMG-CoA → H2O + 3-Methylglutaconyl-CoA  (cytosol)

7. 3-Methylcrotonoyl-CoA:carbon-dioxide ligase (ADP-forming) (rxn02889_c0), EC 6.4.1.4
   ADP + Phosphate + H+ + 3-Methylglutaconyl-CoA → ATP + H2CO3 + Dimethylacryloyl-CoA  (cytosol)